Aminosugar metabolism in Escherichia coli DEC15A
Subsystem of AGORA2 Escherichia coli DEC15A, a genome-scale metabolic model of Escherichia coli DEC15A, version 2.01. It holds 17 reactions and 29 genes.

1. N-Acetylneuraminate lyase (ACNML), EC 4.1.3.3
   N-acetylneuraminate => N-acetyl-D-mannosamine + Pyruvate  (cytosol)
   Genes: (WP_000224714.1 or BC78_RS06195) or (BC78_RS06195 or WP_000224714.1)

2. N-Acetyl-D-Mannosamine Kinase (AMANK), EC 2.7.1.60
   N-acetyl-D-mannosamine + ATP => N-acetyl-D-mannosamine 6-phosphate(2-) + ADP + H+  (cytosol)
   Genes: BC78_RS06210 or WP_000209021.1

3. N-acetylmannosamine 6-phosphate epimerase (AMANAPEr), EC 5.1.3.9
   N-acetyl-D-mannosamine 6-phosphate(2-) <=> N-acetyl-D-glucosamine 6-phosphate(2-)  (cytosol)
   Genes: BC78_RS06205

4. Phosphoacetylglucosamine Mutase (ACGAMPM), EC 5.4.2.3
   N-acetyl-D-glucosamine 6-phosphate(2-) <=> N-Acetyl-D-glucosamine 1-phosphate  (cytosol)
   Genes: WP_000090600.1 or BC78_RS00140 or WP_000816471.1

5. UDP-N-Acetylglucosamine Diphosphorylase (UAGDP), EC 2.7.7.23
   N-Acetyl-D-glucosamine 1-phosphate + H+ + UTP => Diphosphate + UDP-N-acetyl-alpha-D-glucosamine(2-)  (cytosol)
   Genes: 868206.3.4450_5_4.peg

6. UDP-N-acetylglucosamine 2-epimerase (UAG2E), EC 5.1.3.14
   UDP-N-acetyl-alpha-D-glucosamine(2-) <=> UDP-N-acetyl-D-mannosamine  (cytosol)
   Genes: WP_000866673.1 or BC78_RS03725

7. UDP-N-acetyl-D-mannosamine oxidoreductase (UACMAMO), EC 1.1.1.336
   H2O + 2 NAD+ + UDP-N-acetyl-D-mannosamine => 3 H+ + 2 NADH + UDP-N-acetyl-D-mannosaminouronate  (cytosol)
   Genes: WP_000006625.1 or BC78_RS03730

8. UDP-N-acetyl-D-glucosamine 2-epimerase (Hydrolysis) (UAG2EMA), EC 3.2.1.183, 5.1.3.14, 5.1.3.7
   H2O + UDP-N-acetyl-alpha-D-glucosamine(2-) <=> N-acetyl-D-mannosamine + H+ + UDP  (cytosol)
   Genes: WP_000866673.1 or BC78_RS03725

9. UDP-N-Acetylglucosamine 4-Epimerase (UAG4E), EC 5.1.3.7
   UDP-N-acetyl-alpha-D-glucosamine(2-) <=> UDP-N-acetyl-D-galactosamine(2-)  (cytosol)
   Genes: BC78_RS20265 or (WP_001265438.1 or BC78_RS20265)

10. UDP-N-acetylglucosamine acyltransferase (UAGAAT), EC 2.3.1.129
   (R)-3-Hydroxytetradecanoyl-[acyl-carrier protein] + UDP-N-acetyl-alpha-D-glucosamine(2-) <=> acyl carrier protein + UDP-3-O-(3-hydroxytetradecanoyl)-N-acetylglucosamine  (cytosol)
   Genes: WP_000565966.1 or BC78_RS22900

11. UDP-N-acetylglucosamine 1-carboxyvinyltransferase (EC 2.5.1.7) (UAGCVT_r)
   Phosphoenolpyruvate + UDP-N-acetyl-alpha-D-glucosamine(2-) <=> phosphate + UDP-N-acetyl-3-O-(1-carboxyvinyl)-D-glucosamine  (cytosol)
   Genes: BC78_RS06340 or WP_000357259.1

12. N-Acetylglucosamine-6-Phosphate Deacetylase (AGDC), EC 3.5.1.25
   N-acetyl-D-glucosamine 6-phosphate(2-) + H2O => Acetate + D-Glucosamine 6-phosphate  (cytosol)
   Genes: BC78_RS20655 or WP_001326138.1 or WP_000271156.1

13. Glucosamine-6-Phosphate Deaminase (G6PDA), EC 3.5.99.6
   D-Glucosamine 6-phosphate + H2O => D-Fructose 6-phosphate + Ammonium  (cytosol)
   Genes: WP_000766900.1 or BC78_RS20650 or WP_001237072.1

14. Glutamine-Fructose-6-Phosphate Transaminase (GF6PTA), EC 2.6.1.16
   D-Fructose 6-phosphate + L-glutamine => D-Glucosamine 6-phosphate + L-glutamate  (cytosol)
   Genes: 868206.3.4451.peg

15. Hexosaminidase (AHEXASE3), EC 3.2.1.52
   N,N-diacetylchitobiose + H2O <=> 2 N-acetyl-D-glucosamine  (cytosol)
   Genes: WP_000529331.1

16. UDPglucosamine 4-epimerase (G4E)
   UDP-glucosamine <=> UDP-galactosamine  (cytosol)
   Genes: WP_001265438.1 or BC78_RS20265

17. Hexokinase (D-Glucosamine:ATP) (HEX10), EC 2.7.1.1, 2.7.1.8
   ATP + D-Glucosamine => ADP + D-Glucosamine 6-phosphate + H+  (cytosol)
   Genes: WP_001208138.1 or BC78_RS11325